Pathway: Glycerophospholipid metabolism - Campylobacter lari CCUG 22395
KEGG pathway clq00564
Organism: Campylobacter lari CCUG 22395 (Prokaryotes > Bacteria > Campylobacterota > Campylobacter)
The steps and any description are KEGG's general ones. This genome's genes are matched to them by orthology.
Class: Metabolism > Lipid metabolism

Phosphatidylcholine (PC) biosynthesis, PE => PC (module M00091, complete in this genome)
1. Phosphatidylethanolamine => Phosphatidyl-N-methylethanolamine. S-Adenosyl-L-methionine + Phosphatidylethanolamine <=> S-Adenosyl-L-homocysteine + Phosphatidyl-N-methylethanolamine (R02056, EC 2.1.1.17). Catalysed by phosphatidylethanolamine/phosphatidyl-N-methylethanolamine N-methyltransferase: UPTC4110_0506.
2. Phosphatidyl-N-methylethanolamine => Phosphatidyl-N-dimethylethanolamine. S-Adenosyl-L-methionine + Phosphatidyl-N-methylethanolamine <=> S-Adenosyl-L-homocysteine + Phosphatidyl-N-dimethylethanolamine (R03424, EC 2.1.1.71). Catalysed by phosphatidylethanolamine/phosphatidyl-N-methylethanolamine N-methyltransferase: UPTC4110_0506.
3. Phosphatidyl-N-dimethylethanolamine => Phosphatidylcholine. S-Adenosyl-L-methionine + Phosphatidyl-N-dimethylethanolamine <=> S-Adenosyl-L-homocysteine + Phosphatidylcholine (R01320, EC 2.1.1.71). Catalysed by phosphatidylethanolamine/phosphatidyl-N-methylethanolamine N-methyltransferase: UPTC4110_0506.

Phosphatidylethanolamine (PE) biosynthesis, PA => PS => PE (module M00093, complete in this genome)
1. Phosphatidate => CDP-diacylglycerol. CTP + Phosphatidate <=> Diphosphate + CDP-diacylglycerol (R01799, EC 2.7.7.41). Catalysed by phosphatidate cytidylyltransferase: cdsA (UPTC4110_1509).
2. CDP-diacylglycerol => Phosphatidylserine. CDP-diacylglycerol + L-Serine <=> CMP + Phosphatidylserine (R01800, EC 2.7.8.8). Catalysed by CDP-diacylglycerol---serine O-phosphatidyltransferase: pssA (UPTC4110_1248).
3. Phosphatidylserine => Phosphatidylethanolamine. Phosphatidylserine <=> Phosphatidylethanolamine + CO2 (R02055, EC 4.1.1.65). Catalysed by phosphatidylserine decarboxylase: psd (UPTC4110_0582), UPTC4110_1247.

Further reactions
1,2-Diacyl-sn-glycerol => Phosphatidate. ATP + 1,2-Diacyl-sn-glycerol <=> ADP + Phosphatidate (R02240, EC 2.7.1.107). Catalysed by diacylglycerol kinase (ATP): dgkA (UPTC4110_0045).
Phosphatidylcholine => 1-Acyl-sn-glycero-3-phosphocholine. Phosphatidylcholine + H2O <=> 1-Acyl-sn-glycero-3-phosphocholine + Fatty acid (R01315, EC 3.1.1.4). Catalysed by phospholipase A1/A2: pldA (UPTC4110_1513).
Phosphatidylcholine => 2-Acyl-sn-glycero-3-phosphocholine. Phosphatidylcholine + H2O <=> 2-Acyl-sn-glycero-3-phosphocholine + Fatty acid (R01316, EC 3.1.1.32). Catalysed by phospholipase A1/A2: pldA.
sn-Glycerol 3-phosphate <=> Glycerone phosphate. sn-Glycerol 3-phosphate + NAD+ <=> Glycerone phosphate + NADH + H+ (R00842, EC 1.1.1.94). Catalysed by glycerol-3-phosphate dehydrogenase (NAD(P)+): gpsA (UPTC4110_1193).
1-Acyl-sn-glycerol 3-phosphate => Phosphatidate. Phosphatidate + CoA <=> 1-Acyl-sn-glycerol 3-phosphate + Acyl-CoA (R02241, EC 2.3.1.51). Catalysed by 1-acyl-sn-glycerol-3-phosphate acyltransferase: plsC (UPTC4110_0723).
sn-Glycerol 3-phosphate <=> Glycerone phosphate. sn-Glycerol 3-phosphate + NADP+ <=> Glycerone phosphate + NADPH + H+ (R00844, EC 1.1.1.94). Catalysed by glycerol-3-phosphate dehydrogenase (NAD(P)+): gpsA.
sn-Glycerol 3-phosphate => 1-Acyl-sn-glycerol 3-phosphate. Acyl phosphate + sn-Glycerol 3-phosphate <=> 1-Acyl-sn-glycerol 3-phosphate + Orthophosphate (R12241, EC 2.3.1.275). Catalysed by acyl phosphate:glycerol-3-phosphate acyltransferase: plsY (UPTC4110_0178).
Phosphatidylserine => 2-Acyl-sn-glycero-3-phosphoserine. Phosphatidylserine + H2O <=> 2-Acyl-sn-glycero-3-phosphoserine + Fatty acid (R04034, EC 3.1.1.32). Catalysed by phospholipase A1/A2: pldA.
Phosphatidylethanolamine => 1-Acyl-sn-glycero-3-phosphoethanolamine. Phosphatidylethanolamine + H2O <=> 1-Acyl-sn-glycero-3-phosphoethanolamine + Fatty acid (R02053, EC 3.1.1.4). Catalysed by phospholipase A1/A2: pldA.
Phosphatidylethanolamine => 2-Acyl-sn-glycero-3-phosphoethanolamine. Phosphatidylethanolamine + H2O <=> 2-Acyl-sn-glycero-3-phosphoethanolamine + Fatty acid (R02054, EC 3.1.1.32). Catalysed by phospholipase A1/A2: pldA.
2-Acyl-sn-glycero-3-phosphoethanolamine => Phosphatidylethanolamine. Acyl-[acyl-carrier protein] + 2-Acyl-sn-glycero-3-phosphoethanolamine <=> Acyl-carrier protein + Phosphatidylethanolamine (R04864, EC 2.3.1.40). Catalysed by acyl-[acyl-carrier-protein]-phospholipid O-acyltransferase / long-chain-fatty-acid--[acyl-carrier-protein] ligase: aas (UPTC4110_0896).
CDP-diacylglycerol => Phosphatidylglycerophosphate. CDP-diacylglycerol + sn-Glycerol 3-phosphate <=> CMP + Phosphatidylglycerophosphate (R01801, EC 2.7.8.5). Catalysed by CDP-diacylglycerol---glycerol-3-phosphate 3-phosphatidyltransferase: pgsA (UPTC4110_0635).
Phosphatidylglycerophosphate => Phosphatidylglycerol. Phosphatidylglycerophosphate + H2O <=> Phosphatidylglycerol + Orthophosphate (R02029, EC 3.1.3.27). Catalysed by phosphatidylglycerophosphatase A: pgpA (UPTC4110_0244).

Modules complete in this genome
Phosphatidylcholine (PC) biosynthesis, PE => PC (M00091)
Phosphatidylethanolamine (PE) biosynthesis, PA => PS => PE (M00093)
